One subsystem of output (mishakula-group/BioEMMA_article), a genome-scale metabolic model of an organism or community that the file does not name: 9 reactions and 4 genes.

1. D-glucose-6-phosphate aldose-ketose-isomerase, EC 5.3.1.9
   D-glucose-6-phosphate <=> D-fructose-6-phosphate  (cytosol)
   Genes: GJPNBCKF_01711

2. L-glutamine:D-fructose-6-phosphate isomerase (deaminating), EC 2.6.1.16, 5.3.1.19
   L-Glutamine + D-fructose-6-phosphate <=> L-Glutamate + D-Glucosamine phosphate  (cytosol)
   Genes: GJPNBCKF_02050

3. L-glutamine:D-fructose-6-phosphate isomerase (deaminating), EC 2.6.1.16, 5.3.1.19
   L-Glutamine + 6-O-phosphonato-beta-D-fructofuranose <=> L-Glutamate + D-Glucosamine phosphate  (cytosol)
   Genes: GJPNBCKF_02050

4. D-Glucosamine 1-phosphate 1,6-phosphomutase, EC 5.4.2.10
   D-Glucosamine1-phosphate <=> D-Glucosamine phosphate  (cytosol)
   Genes: GJPNBCKF_01983

5. beta-D-Glucose 6-phosphate ketol-isomerase, EC 5.3.1.9
   beta-D-Glucose 6-phosphate <=> D-fructose-6-phosphate  (cytosol)
   Genes: GJPNBCKF_01711

6. alpha-D-Glucose 6-phosphate ketol-isomerase, EC 5.3.1.9
   D-glucose-6-phosphate <=> beta-D-Glucose 6-phosphate  (cytosol)
   Genes: GJPNBCKF_01711

7. Acetyl-CoA:D-glucosamine-1-phosphate N-acetyltransferase, EC 2.3.1.157
   Acetyl-CoA + D-Glucosamine1-phosphate => H+ + CoA + N-Acetyl-D-glucosamine1-phosphate  (cytosol)
   Genes: GJPNBCKF_02049

8. UTP:N-acetyl-alpha-D-glucosamine-1-phosphate uridylyltransferase, EC 2.7.7.23
   UTP + N-Acetyl-D-glucosamine1-phosphate <=> PPi + UDP-N-acetylglucosamine  (cytosol)
   Genes: GJPNBCKF_02049

9. alpha-D-Glucose 6-phosphate ketol-isomerase, EC 5.3.1.9
   6-O-phosphonato-alpha-D-glucopyranose <=> 6-O-phosphonato-beta-D-fructofuranose  (cytosol)
   Genes: GJPNBCKF_01711

Genes: GJPNBCKF_02049, GJPNBCKF_02050, GJPNBCKF_01711, GJPNBCKF_01983

Subsystem: UDP-N-acetyl-D-glucosamine biosynthesis I